Pentose and glucuronate interconversions - Streptococcus pyogenes MGAS1882 (serotype M59)
KEGG pathway stx00040
Organism: Streptococcus pyogenes MGAS1882 (serotype M59) (Prokaryotes > Bacteria > Bacilli > Streptococcus)
Genes are placed on KEGG's reference pathway by orthology. The organism may not use every step.
Only part of this genome's gene assignments is listed here.
Class: Metabolism > Carbohydrate metabolism

## Reactions
* UDP-glucose <=> UDP-glucuronate. UDP-glucose + H2O + 2 NAD+ <=> UDP-glucuronate + 2 NADH + 2 H+ (R00286, EC 1.1.1.22). Catalysed by UDPglucose 6-dehydrogenase: MGAS1882_0475, hasB (MGAS1882_1775).
* D-Glucose 1-phosphate => UDP-glucose. UTP + D-Glucose 1-phosphate <=> Diphosphate + UDP-glucose (R00289, EC 2.7.7.9). Catalysed by UTP--glucose-1-phosphate uridylyltransferase: MGAS1882_0220, hasC (MGAS1882_1776).
* 3-Dehydro-L-gulonate 6-phosphate => L-Xylulose 5-phosphate. 3-Dehydro-L-gulonate 6-phosphate + H+ <=> L-Xylulose 5-phosphate + CO2 (R07125, EC 4.1.1.85). Catalysed by 3-dehydro-L-gulonate-6-phosphate decarboxylase: ulaD (MGAS1882_0187).
* D-Ribulose 5-phosphate <=> D-Xylulose 5-phosphate (R01529, EC 5.1.3.1). Catalysed by ribulose-phosphate 3-epimerase: rpe (MGAS1882_0251).
* L-Ribulose 5-phosphate <=> D-Xylulose 5-phosphate (R05850, EC 5.1.3.4). Catalysed by L-ribulose-5-phosphate 4-epimerase: sgaE (MGAS1882_0189).
